rosmarinic acid biosynthesis II in an organism or community that the file does not name
Subsystem of R_gnavus (DriesClose/Validation-PaRMMoSaHN), a genome-scale metabolic model of an organism or community that the file does not name. It holds 4 reactions and 1 gene.

reaction | equation | compartment | EC | gene rule | PMID
Phenyllactate:NAD+ oxidoreductase | NAD + PLCT ⇌ H+ + NADH + Phenylpyruvate | cytosol | 1.1.1.110, 1.1.1.222 | BPNJPA_10675 | -
Phenyllactate:NADP+ oxidoreductase | NADP + PLCT ⇌ H+ + NADPH + Phenylpyruvate | cytosol | 1.1.1.110, 1.1.1.222 | BPNJPA_10675 | -
4-hydroxyphenyllactate:NAD+ oxidoreductase | NAD + HPL ⇌ H+ + NADH + p-hydroxyphenylpyruvate | cytosol | 1.1.1.110, 1.1.1.222 | BPNJPA_10675 | -
4-Hydroxyphenyllactate:NADP+ oxidoreductase | NADP + HPL ⇌ H+ + NADPH + p-hydroxyphenylpyruvate | cytosol | 1.1.1.110, 1.1.1.222 | BPNJPA_10675 | -